bacterial bioluminescence in Pseudomonas putida KT2440
Subsystem of Generated from BioCyc Pathway/Genome Database (SystemsBioinformatics/pub-data), a genome-scale metabolic model of Pseudomonas putida KT2440. It holds 3 reactions and 4 genes.
The model file names no subsystems; reactions are grouped by the subsystem or pathway that their identifiers have in BiGG, VMH, KEGG or MetaCyc, so a group may be only a fragment of its pathway.

1. RXN-17108, EC 3.1.2.14
   a long-chain acyl-[acyl-carrier protein] + H2O <-> a long-chain fatty acid + a soluble [acyl-carrier protein] + H+  (CCO-CYTOSOL)
   Genes: PP_2318
   Note: BIOCYC: RXN-17108

2. Vibrio fischeri luciferase (ALKANAL-MONOOXYGENASE-FMN-LINKED-RXN), EC 1.14.14.3
   a long-chain aldehyde + FMNH2 + oxygen -> hnu + FMN + a long-chain fatty acid + 2 H+ + H2O  (CCO-CYTOSOL)
   Genes: PP_0088
   Note: BIOCYC: ALKANAL-MONOOXYGENASE-FMN-LINKED-RXN

3. FMNH2:NAD+ oxidoreductase (RXN-9510), EC 1.5.1.42
   FMNH2 + NAD+ <-> FMN + NADH + 2 H+  (CCO-CYTOSOL)
   Genes: (PP_2764) or (PP_0236)
   Note: BIOCYC: RXN-9510

Genes: PP_2318, PP_0088, PP_2764, PP_0236